Atrazine degradation in Pseudomonas putida (strain W619)
Subsystem of Path2Models BMID000000142034, a genome-scale metabolic model of Pseudomonas putida (strain W619). It holds 6 reactions and 13 genes.
The model assigns no subsystems; reactions are grouped by the KEGG pathway of their KEGG reaction, so a group may be only a fragment of its pathway. Arrows are two-way because the pipeline did not curate directions.

1. Urea amidohydrolase (MNXR5297_i), EC 3.5.1.5
   2 H(+) + urea + H2O <-> CO(2) + 2 NH4(+)  (intracellular)
   Genes: PputW619_2415 or PputW619_2416 or PputW619_2417 or MetaCyc_GHHJ_2463_MONOMER or MetaCyc_GHHJ_2461_MONOMER or MetaCyc_GHHJ_2462_MONOMER
   KEGG R00131

2. urea-1-carboxylate amidohydrolase (MNXR681_i), EC 3.5.1.54
   3 H(+) + urea-1-carboxylate + H2O <-> 2 CO(2) + 2 NH4(+)  (intracellular)
   Genes: MetaCyc_GHHJ_2165_MONOMER or MetaCyc_GHHJ_3933_MONOMER
   KEGG R00005

3. 4-(ethylamino)-2-hydroxy-6-(isopropylamino)-1,3,5-triazine ethylaminohydrolase (MNXR60338_i), EC 3.5.99.3
   H2O + 4-amino-6-chloro-1,3,5-triazin-2-ol <-> 2 H(+) + ammelide + Cl(-)  (intracellular)
   Genes: PputW619_2587 or PputW619_3055
   KEGG R06966

4. Atrazine chlorohydrolase (MNXR899_i), EC 3.8.1.8
   H2O + atrazine <-> H(+) + 4-ethylamino-6-isopropylamino-1,3,5-triazin-2-ol + Cl(-)  (intracellular)
   Genes: MetaCyc_GHHJ_3098_MONOMER
   KEGG R05558

5. 4-(Ethylamino)-2-hydroxy-6-(isopropylamino)-1,3,5-triazine ethylaminohydrolase (MNXR6544_i), EC 3.5.99.3
   H(+) + 4-ethylamino-6-isopropylamino-1,3,5-triazin-2-ol + H2O <-> N-isopropylammelide + ethylamine  (intracellular)
   Genes: PputW619_2587 or PputW619_3055 or MetaCyc_GHHJ_3098_MONOMER
   KEGG R05559

6. N-Isopropylammelide isopropylaminohydrolase (MNXR6545_i), EC 3.5.99.4
   H(+) + N-isopropylammelide + H2O <-> cyanuric acid + isopropylaminium  (intracellular)
   Genes: MetaCyc_GHHJ_2256_MONOMER or MetaCyc_GHHJ_3273_MONOMER
   KEGG R05560